A KEGG organism pathway
Organism: Enterobacter hormaechei subsp. xiangfangensis 34399 (Prokaryotes > Bacteria > Enterobacteria > Enterobacter)
Projected from a reference pathway through KEGG orthologs, so not all of it need apply to this organism.

Reactions:
5-Carboxy-2-pentenoyl-CoA => (3S)-3-Hydroxyadipyl-CoA. 5-Carboxy-2-pentenoyl-CoA + H2O <=> (3S)-3-Hydroxyadipyl-CoA (R06942, EC 4.2.1.17). Catalysed by enoyl-CoA hydratase: LI66_10270; 3-hydroxyacyl-CoA dehydrogenase / enoyl-CoA hydratase / 3-hydroxybutyryl-CoA epimerase: fadJ (LI66_15605); 3-hydroxyacyl-CoA dehydrogenase / enoyl-CoA hydratase / 3-hydroxybutyryl-CoA epimerase / enoyl-CoA isomerase: fadB (LI66_21800).
(3S)-3-Hydroxyadipyl-CoA => 3-Oxoadipyl-CoA. (3S)-3-Hydroxyadipyl-CoA + NAD+ <=> 3-Oxoadipyl-CoA + NADH + H+ (R06941, EC 1.1.1.35). Catalysed by 3-hydroxyacyl-CoA dehydrogenase / enoyl-CoA hydratase / 3-hydroxybutyryl-CoA epimerase: fadJ; 3-hydroxyacyl-CoA dehydrogenase / enoyl-CoA hydratase / 3-hydroxybutyryl-CoA epimerase / enoyl-CoA isomerase: fadB.

Name of this pathway: Caprolactam degradation - Enterobacter hormaechei subsp. xiangfangensis 34399
KEGG pathway eclx00930
Class: Metabolism > Xenobiotics biodegradation and metabolism
